De Novo Triacylglycerol Biosynthesis TG(16:1(9Z)/16:1(9Z)/16:1(9Z)) (SMP0095997, PW097020)

Organism: Drosophila melanogaster
Category: Metabolic

Steps:
1. NADH + Dihydroxyacetone phosphate + Hydrogen Ion => NAD + Glycerol 3-phosphate; enzyme: Glycerol-3-phosphate dehydrogenase [NAD(+)], cytoplasmic (Gpdh)
2. Palmitoleyl-CoA + Glycerol 3-phosphate => Coenzyme A + LPA(16:1(9Z)/0:0); enzyme: BcDNA.GH07066 (mino)
3. Transport: LPA(16:1(9Z)/0:0) [Mitochondrial Outer Membrane] => LPA(16:1(9Z)/0:0) [Endoplasmic Reticulum Membrane]
4. LPA(16:1(9Z)/0:0) + Palmitoleyl-CoA => Coenzyme A + PA(16:1(9Z)/16:1(9Z)); enzyme: 1-acyl-sn-glycerol-3-phosphate acyltransferase (Agpat1)
5. Water + PA(16:1(9Z)/16:1(9Z)) => DG(16:1(9Z)/16:1(9Z)/0:0) + Phosphate; enzyme: Phosphatidate phosphatase (wun)
6. DG(16:1(9Z)/16:1(9Z)/0:0) + Palmitoleyl-CoA => Coenzyme A + TG(16:1(9Z)/16:1(9Z)/16:1(9Z))[iso]; enzyme: O-acyltransferase (CG8112)

Linked pathways:
Glycolysis via Dihydroxyacetone phosphate

Proteins:
Putative phosphatidate phosphatase (wun, Q9V576); BcDNA.GH07066 (mino, Q9Y137); O-acyltransferase (CG8112, Q8MYW9); 1-acyl-sn-glycerol-3-phosphate acyltransferase (Agpat1, Q9VYJ4); Glycerol-3-phosphate dehydrogenase [NAD(+)], cytoplasmic (Gpdh, Q9VML0)

Metabolites:
Coenzyme A; DG(16:1(9Z)/16:1(9Z)/0:0); Dihydroxyacetone phosphate; Glycerol 3-phosphate; Hydrogen Ion; LPA(16:1(9Z)/0:0); NAD; NADH; PA(16:1(9Z)/16:1(9Z)); Palmitoleyl-CoA; Phosphate; TG(16:1(9Z)/16:1(9Z)/16:1(9Z))[iso]; Water

Description:
A triglyceride (TG, triacylglycerol, TAG, or triacylglyceride) is an ester derived from glycerol and three fatty acids. Triglycerides are the main constituents of body fat in humans and other animals, as well as vegetable fat (Wikipedia). De novo biosynthesis of triglycerides is also known as the phosphatidic acid pathway. All membrane-localized enzymes are coloured dark green in the image. First, dihydroxyacetone phosphate (or glycerone phosphate) from glycolysis is used by the cytoplasmic enzyme glycerol-3-phosphate dehydrogenase [NAD(+)] to synthesize sn-glycerol 3-phosphate. Second, the mitochondrial outer membrane enzyme glycerol-3-phosphate acyltransferase esterifies an acyl-group to the sn-1 position of sn-glycerol 3-phosphate to form 1-acyl-sn-glycerol 3-phosphate (lysophosphatidic acid or LPA). The next three steps are localized to the endoplasmic reticulum membrane. The enzyme 1-acyl-sn-glycerol-3-phosphate acyltransferase converts LPA into phosphatidic acid (1,2-diacyl-sn-glycerol 3-phosphate) by esterifying an acyl-group to the sn-2 position of the glycerol backbone. Next, phosphatidate phosphatase catalyzes the conversion of phosphatidic acid into diacylglycerol. Last, the enzyme diacylglycerol O-acyltransferase synthesizes triacylglycerol from diacylglycerol and a fatty acyl-CoA.